Phenylalanine, tyrosine and tryptophan biosynthesis in Aspergillus fumigatus
Subsystem of Aspergillus_fumigatus_gca_002234985.ASM223498v1-M--57.33766600515279 (zoey-rw/soil_microbe_GEMs), a genome-scale metabolic model of Aspergillus fumigatus. It holds 15 reactions and 9 genes.
The model file names no subsystems; reactions are grouped by the subsystem or pathway that their identifiers have in BiGG, VMH, KEGG or MetaCyc, so a group may be only a fragment of its pathway.

reaction | equation | compartment | EC | gene rule | PMID
UF01169_C: Phosphoenolpyruvate:D-erythrose-4-phosphate C-(1-carboxyvinyl)transferase (phosphate hydrolysing. 2-carboxy-2-oxoethyl-forming) (2.5.1.54) | D-erythrose 4-phosphate(2-) + water + phosphonatoenolpyruvate => 2-dehydro-3-deoxy-D-arabino-heptonate 7-phosphate + hydrogenphosphate | cytosol | 2.5.1.54 | OXN06669 or OXN04382 | -
UF02125_C: 2-Dehydro-3-deoxy-D-arabino-heptonate 7-phosphate phosphate-lyase (cyclyzing) (4.2.3.4) | 2-dehydro-3-deoxy-D-arabino-heptonate 7-phosphate => 3-dehydroquinate + hydrogenphosphate | cytosol | 4.2.3.4 | OXN10959 | -
UF01965_C: 3-Dehydroquinate hydro-lyase (4.2.1.10) | 3-dehydroquinate => 3-dehydroshikimate + water | cytosol | 4.2.1.10 | OXN10959 | -
UF00107_C: shikimate:NAD+ 3-oxidoreductase (1.1.1.282) | 3-dehydroshikimate + 2 H+ + NADH(2-) => NAD(1-) + shikimate | cytosol | 1.1.1.282 | - | -
UF01378_C: ATP:shikimate 3-phosphotransferase (2.7.1.71) | ATP(4-) + shikimate => ADP(3-) + 2 H+ + shikimate 5-phosphate(3-) | cytosol | 2.7.1.71 | OXN10959 | -
UF01155_C: Phosphoenolpyruvate:3-phosphoshikimate 5-O-(1-carboxyvinyl)-transferase (2.5.1.19) | phosphonatoenolpyruvate + shikimate 5-phosphate(3-) => 5-O-(1-carboxylatovinyl)-3-phosphonatoshikimate + hydrogenphosphate | cytosol | 2.5.1.19 | OXN10959 | -
UF02126_C: 5-O-(1-Carboxyvinyl)-3-phosphoshikimate phosphate-lyase (chorismate-forming) (4.2.3.5) | 5-O-(1-carboxylatovinyl)-3-phosphonatoshikimate => chorismate(2-) + hydrogenphosphate | cytosol | 4.2.3.5 | OXN02639 | -
UF01951_C: chorismate pyruvate-lyase (amino-accepting anthranilate-forming) (4.1.3.27) | chorismate(2-) + ammonium => anthranilate + water + H+ + pyruvate | cytosol | 4.1.3.27 | OXN02813 | -
UF01127_C: N-(5-Phospho-D-ribosyl)anthranilate:pyrophosphate phosphoribosyl-transferase (2.4.2.18) | anthranilate + 5-O-phosphonato-alpha-D-ribofuranosyl diphosphate(5-) => diphosphate(3-) + N-(5-phosphonato-beta-D-ribosyl)anthranilate | cytosol | 2.4.2.18 | OXN06595 | -
UF02167_C: N-(5-Phospho-D-ribosyl)anthranilate ketol-isomerase (5.3.1.24) | N-(5-phosphonato-beta-D-ribosyl)anthranilate => 1-(2-carboxylatophenylamino)-1-deoxy-D-ribulose 5-phosphate(3-) | cytosol | 5.3.1.24 | OXN02813 | -
UF01905_C: 1-(2-Carboxyphenylamino)-1-deoxy-D-ribulose-5-phosphate carboxy-lyase(cyclizing) (4.1.1.48) | 1-(2-carboxylatophenylamino)-1-deoxy-D-ribulose 5-phosphate(3-) + H+ => (1S,2R)-1-C-(indol-3-yl)glycerol 3-phosphate(2-) + carbon dioxide + water | cytosol | 4.1.1.48 | OXN02813 | -
UF02235_C: Chorismate pyruvatemutase (5.4.99.5) | chorismate(2-) => (1s,4s)-prephenate(2-) | cytosol | 5.4.99.5 | OXN05528 | -
UF00578_C: Prephenate:NADP+ oxidoreductase(decarboxylating) (1.3.1.13) | NADP(3-) + (1s,4s)-prephenate(2-) => 3-(4-hydroxyphenyl)pyruvate + carbon dioxide + NADPH(4-) | cytosol | 1.3.1.13 | OXN04292 | -
UF02100_C: prephenate hydro-lyase (decarboxylating phenylpyruvate-forming) (4.2.1.51|4.2.1.91) | H+ + (1s,4s)-prephenate(2-) => carbon dioxide + water + keto-phenylpyruvate | cytosol | 4.2.1.51, 4.2.1.91 | OXN06286 | -
UF01970_C: 3-dehydroshikimate hydro-lyase (4.2.1.118) | 3-dehydroshikimate => 3,4-dihydroxybenzoate + water | cytosol | 4.2.1.118 | - | -

Genes: OXN04292, OXN06595, OXN10959, OXN06669, OXN04382, OXN02813, OXN06286, OXN02639, OXN05528